One subsystem of Genome-scale model of Yarrowia lipolytica W29 (yhong075-sketch/iyali26_gem), a genome-scale metabolic model of Yarrowia lipolytica: 9 reactions and 10 genes.

1. thiamin phosphatase, EC 3.1.3.-, 3.1.3.2
   H2O + TMP -> phosphate + thiamine  (extracellular)
   Genes: YALI1_C09285g [YALI1C09285g] or (YALI1_A12688g [YALI1A12688g] and COBRAProtein92 [YALI1E32054g] and YALI1_E38701g [YALI1E38701g] and COBRAProtein94 [YALI1E41893g] and YALI1_F30289g [YALI1F30289g] and YALI1_F33143g [YALI1F33143g])

2. hydroxyethylthiazole kinase, EC 2.7.1.50
   ATP + 5-(2-hydroxyethyl)-4-methylthiazole -> H+_p+1 + ADP + 4-methyl-5-(2-phosphonooxyethyl)thiazole  (cytoplasm)
   Genes: YALI1_C22186g [YALI1C22186g]

3. thiamine-phosphate diphosphorylase, EC 2.5.1.3
   H+_p+1 + 4-methyl-5-(2-phosphonooxyethyl)thiazole + 4-amino-2-methyl-5-diphosphomethylpyrimidine -> diphosphate + TMP  (cytoplasm)
   Genes: YALI1_C22186g [YALI1C22186g]

4. thiamin phosphatase, EC 3.1.3.-, 3.1.3.1, 3.1.3.2, 3.1.3.100
   H2O + TMP -> phosphate + thiamine  (cytoplasm)

5. thiamine diphosphokinase, EC 2.7.6.2
   ATP + thiamine -> H+_p+1 + AMP + TDP  (cytoplasm)
   Genes: YALI1_E25443g [YALI1E25443g]

6. thiamine-diphosphate kinase, EC 2.7.6.2
   ATP + TDP -> ADP + TTP  (cytoplasm)
   Genes: YALI1_E25443g [YALI1E25443g]

7. thiaminase, EC 3.5.99.2
   H2O + thiamine -> H+_p+1 + 5-(2-hydroxyethyl)-4-methylthiazole + 4-amino-5-hydroxymethyl-2-methylpyrimidine  (cytoplasm)

8. hydroxymethylpyrimidine kinase (ATP), EC 2.7.1.49
   ATP + 4-amino-5-hydroxymethyl-2-methylpyrimidine -> ADP + 4-amino-2-methyl-5-phosphomethylpyrimidine  (cytoplasm)
   Genes: YALI1_E05103g [YALI1E05103g]

9. phosphomethylpyrimidine kinase, EC 2.7.4.7
   ATP + 4-amino-2-methyl-5-phosphomethylpyrimidine -> ADP + 4-amino-2-methyl-5-diphosphomethylpyrimidine  (cytoplasm)
   Genes: YALI1_E05103g [YALI1E05103g]

Genes: YALI1_C22186g, YALI1_E05103g, YALI1_C09285g, YALI1_A12688g, COBRAProtein92, YALI1_E38701g, COBRAProtein94, YALI1_F30289g, YALI1_F33143g, YALI1_E25443g

Subsystem: Thiamine metabolism